A KEGG organism pathway
Organism: Mycobacterium tuberculosis Beijing/NITR203 (Prokaryotes > Bacteria > Actinomycetota > Mycobacterium)
The steps and any description are KEGG's general ones. This genome's genes are matched to them by orthology.

[Reaction sequence 1]
Step 1: D-Glucose 1-phosphate => dTDP-glucose. dTTP + D-Glucose 1-phosphate <=> Diphosphate + dTDP-glucose (R02328, EC 2.7.7.24). Catalysed by glucose-1-phosphate thymidylyltransferase: J112_01800.
Step 2: dTDP-glucose => dTDP-4-oxo-6-deoxy-D-glucose. dTDP-glucose <=> dTDP-4-oxo-6-deoxy-D-glucose + H2O (R06513, EC 4.2.1.46). Catalysed by dTDP-glucose 4,6-dehydratase: J112_20345, J112_18635.
Step 3: dTDP-4-oxo-6-deoxy-D-glucose <=> dTDP-4-dehydro-beta-L-rhamnose (R06514, EC 5.1.3.13). Catalysed by dTDP-4-dehydrorhamnose 3,5-epimerase: J112_18640.
Step 4: dTDP-4-dehydro-beta-L-rhamnose => dTDP-L-rhamnose. dTDP-L-rhamnose + NADP+ <=> dTDP-4-dehydro-beta-L-rhamnose + NADPH + H+ (R02777, EC 1.1.1.133). Catalysed by dTDP-4-dehydrorhamnose reductase: J112_17560.

[Further reactions]
  D-Glucose 1-phosphate <=> D-Glucose 6-phosphate (R08639, EC 5.4.2.2). Catalysed by phosphoglucomutase: J112_16435.
  D-Glucose 6-phosphate <=> 1D-myo-Inositol 3-phosphate (R07324, EC 5.5.1.4). Catalysed by myo-inositol-1-phosphate synthase: J112_00250.
  1D-myo-Inositol 3-phosphate => myo-Inositol. 1D-myo-Inositol 3-phosphate + H2O <=> myo-Inositol + Orthophosphate (R01187, EC 3.1.3.25). Catalysed by myo-inositol-1(or 4)-monophosphatase: J112_08590, J112_14475.
  D-Glucose => D-Glucose 6-phosphate. ATP + D-Glucose <=> ADP + D-Glucose 6-phosphate (R00299, EC 2.7.1.2). Catalysed by glucokinase: J112_03485.

Name of this pathway: Streptomycin biosynthesis - Mycobacterium tuberculosis Beijing/NITR203
KEGG pathway mtj00521
Class: Metabolism > Biosynthesis of other secondary metabolites

[Modules complete in this genome]
  dTDP-L-Rha biosynthesis, Glc-1P => dTDP-L-Rha (M00793)
